A KEGG organism pathway
Organism: Sulfitobacter sp. OXR-159 (Prokaryotes > Bacteria > Alphaproteobacteria > Sulfitobacter)
Projected from a reference pathway through KEGG orthologs, so not all of it need apply to this organism.
Only part of this genome's gene assignments is listed here.

[Genes]
* rpoD (T8A63_12405): RNA polymerase primary sigma factor [K03086]

The pathway described above: Flagellar assembly - Sulfitobacter sp. OXR-159
KEGG pathway sulq02040
Class: Cellular Processes > Cell motility
